Arginine and proline metabolism in Lactobacillus johnsonii DPC 6026
Subsystem of AGORA 1.03 Lactobacillus johnsonii DPC 6026, a genome-scale metabolic model of Lactobacillus johnsonii DPC 6026. It holds 5 reactions and 2 genes.

- 5-Deoxyadenosine + H2O => 5-deoxyribose + Adenine in the cytosol. 5-deoxyadenosine nuclosidase, no gene assigned.
- S-Adenosyl-L-methionine + H+ <=> S-Adenosylmethioninamine + CO2 in the cytosol. Adenosylmethionine decarboxylase, no gene assigned.
- agmatinium(2+) + H2O => Putrescine + Urea in the cytosol. agmatinase (EC 3.5.3.11), no gene assigned.
- 2-Oxoglutarate + erythro-4-hydroxy-L-glutamate(1-) => 4-hydroxy-2-oxoglutarate(2-) + L-glutamate(1-) in the cytosol. L-Erythro-4-Hydroxyglutamate:2-Oxoglutarate Aminotransferase (EC 2.6.1.23), encoded by 909954.6.peg.1300.
- 5-Methylthioadenosine + H2O => 5-Methylthio-D-ribose + Adenine in the cytosol. methylthioadenosine nucleosidase (EC 3.2.2.16, 3.2.2.9), encoded by 909954.6.peg.1233 and 909954.6.peg.1233.

Genes: 909954.6.peg.1300, 909954.6.peg.1233